One subsystem of Lactobacillus sakei strain RI-493 (Tjmoutinho/Lactobacillus), a genome-scale metabolic model of Latilactobacillus sakei: 3 reactions and 4 genes.
The model file names no subsystems; reactions are grouped by the subsystem or pathway that their identifiers have in BiGG, VMH, KEGG or MetaCyc, so a group may be only a fragment of its pathway.

1. 4-hydroxy-5-phenyltetrahydro-1,3-oxazin-2-one:NAD+ oxidoreductase, EC 1.1.1.1
   NAD + 4-Hydroxy-5-phenyltetrahydro-1,3-oxazin-2-one <=> NADH + H+ + 5-Phenyl-1,3-oxazinane-2,4-dione  (cytosol)
   Genes: 1599__SBML_DOTASBML_DOT__peg_._1192 or 1599__SBML_DOTASBML_DOT__peg_._201 or 1599__SBML_DOTASBML_DOT__peg_._327 or 1599__SBML_DOTASBML_DOT__peg_._878

2. alcophosphamide:NAD+ oxidoreductase, EC 1.1.1.1
   NADH + H+ + Aldophosphamide <=> NAD + Alcophosphamide  (cytosol)
   Genes: 1599__SBML_DOTASBML_DOT__peg_._1192 or 1599__SBML_DOTASBML_DOT__peg_._201 or 1599__SBML_DOTASBML_DOT__peg_._327 or 1599__SBML_DOTASBML_DOT__peg_._878

3. 2-phenyl-1,3-propanediol monocarbamate:NAD+ oxidoreductase, EC 1.1.1.1
   NAD + 2-Phenyl-1,3-propanediol monocarbamate <=> NADH + H+ + 3-Carbamoyl-2-phenylpropionaldehyde  (cytosol)
   Genes: 1599__SBML_DOTASBML_DOT__peg_._1192 or 1599__SBML_DOTASBML_DOT__peg_._201 or 1599__SBML_DOTASBML_DOT__peg_._327 or 1599__SBML_DOTASBML_DOT__peg_._878

Genes: 1599__SBML_DOTASBML_DOT__peg_._1192, 1599__SBML_DOTASBML_DOT__peg_._201, 1599__SBML_DOTASBML_DOT__peg_._327, 1599__SBML_DOTASBML_DOT__peg_._878

Subsystem: Drug metabolism - cytochrome P450